29466.0 (lanl/friendlyNets): Valine, leucine and isoleucine biosynthesis
Organism: Veillonella parvula
10 reactions and 10 genes.
The model file names no subsystems; reactions are grouped by the subsystem or pathway that their identifiers have in BiGG, VMH, KEGG or MetaCyc, so a group may be only a fragment of its pathway.

- H2O + Acetyl-CoA + 3-Methyl-2-oxobutanoate => 2-Isopropylmalate + CoA + H+ in the cytosol. acetyl-CoA:3-methyl-2-oxobutanoate C-acetyltransferase (thioester-hydrolysing, carboxymethyl-forming) (EC 2.3.3.13, 4.1.3.12), encoded by WP_077708644.1.
- 2-Isopropylmalate <=> H2O + 2-Isopropylmaleate in the cytosol. 2-Isopropylmalate hydro-lyase (EC 4.2.1.33), encoded by WP_004697873.1 or (WP_004697811.1 and WP_004697873.1) or WP_004697811.1.
- 3-Isopropylmalate <=> 2-Isopropylmaleate + H2O in the cytosol. 3-Isopropylmalate hydro-lyase (EC 4.2.1.33), encoded by WP_004697873.1 or (WP_004697811.1 and WP_004697873.1) or WP_004697811.1.
- 2,3-Dihydroxy-3-methylvalerate + NADP <=> (R)-3-Hydroxy-3-methyl-2-oxopentanoate + NADPH + H+ in the cytosol. (R)-2,3-Dihydroxy-3-methylpentanoate:NADP+ oxidoreductase (isomerizing) (EC 1.1.1.86), encoded by ilvC.
- NAD + 3-Isopropylmalate <=> 2-isopropyl-3-oxosuccinate + NADH + H+ in the cytosol. 3-Isopropylmalate:NAD+ oxidoreductase (EC 1.1.1.85), encoded by WP_077707924.1.
- H+ + 2-isopropyl-3-oxosuccinate => CO2 + 4MOP in the cytosol. 2-Oxo-4-methyl-3-carboxypentanoate decarboxylation, no gene assigned.
- 2,3-Dihydroxy-3-methylvalerate => H2O + 3MOP in the cytosol. (R)-2,3-Dihydroxy-3-methylpentanoate hydro-lyase (EC 4.2.1.9), encoded by WP_008602556.1.
- NADH + CO2 + 2-Oxobutyrate <=> D-erythro-3-Methylmalate + NAD in the cytosol. (2R,3S)-3-methylmalate:NAD+ oxidoreductase (EC 1.1.1.85), encoded by WP_077707924.1.
- NADP + 2,3-Dihydroxy-isovalerate <=> 2-Oxo-3-hydroxyisovalerate + NADPH + H+ in the cytosol. (R)-2,3-Dihydroxy-3-methylbutanoate:NADP+ oxidoreductase (isomerizing) (EC 1.1.1.86), encoded by ilvC.
- Pyruvate + H+ + 2-Oxobutyrate => 2-Aceto-2-hydroxybutanoate + CO2 in the cytosol. pyruvate:2-oxobutanoate acetaldehydetransferase (decarboxylating) (EC 2.2.1.6), encoded by WP_077708614.1 or WP_077707617.1 or ilvN or WP_042986452.1.